Citric acid cycle in Blautia nov ERR1022340
Subsystem of AGORA2 Blautia nov ERR1022340, a genome-scale metabolic model of Blautia nov ERR1022340, version 2.01. It holds 10 reactions and 7 genes.

- Citrate + CoA + H+ <-> Acetyl-CoA + H2O + Oxaloacetate in the cytosol. Oxaloacetate synthase, reversible (EC 2.3.3.1, 2.3.3.3, 4.1.3.7), encoded by ERR1022340.contigs.RAST.CDS.2560 or ERR1022340.contigs.RAST.CDS.1403.
- L-malate + NAD+ <-> H+ + NADH + Oxaloacetate in the cytosol. Malate Dehydrogenase (EC 1.1.1.299, 1.1.1.37), no gene assigned.
- ATP + Oxaloacetate <-> ADP + CO2 + Phosphoenolpyruvate in the cytosol. phosphoenolpyruvate carboxykinase (EC 4.1.1.49), encoded by ERR1022340.contigs.RAST.CDS.444.
- FADH2 + Ubiquinone-8 <-> FAD + Ubiquinol-8 in the cytosol. succinate dehyrdogenase (EC 1.3.99.1), encoded by ERR1022340.contigs.RAST.CDS.1890 and ERR1022340.contigs.RAST.CDS.1891.
- Fumarate + Menaquinol 8 -> Menaquinone 8 + Succinate in the cytosol. fumarate reductase (EC 1.3.99.1), encoded by ERR1022340.contigs.RAST.CDS.1890 or (ERR1022340.contigs.RAST.CDS.1891 and ERR1022340.contigs.RAST.CDS.1890).
- FAD + Succinate <-> FADH2 + Fumarate in the cytosol. succinate dehydrogenase (EC 1.3.5.2), encoded by ERR1022340.contigs.RAST.CDS.1890 and unknown gene and ERR1022340.contigs.RAST.CDS.1891.
- 2-Demethylmenaquinol 8 + Fumarate -> 2-Demethylmenaquinone 8 + Succinate in the cytosol. fumarate reductase (EC 1.3.99.1), encoded by ERR1022340.contigs.RAST.CDS.1890 or (ERR1022340.contigs.RAST.CDS.1891 and ERR1022340.contigs.RAST.CDS.1890).
- Ubiquinone-8 + Succinate -> Fumarate + Ubiquinol-8 in the cytosol. succinate dehydrogenase (irreversible) (EC 1.3.5.2), encoded by ERR1022340.contigs.RAST.CDS.1890 or (ERR1022340.contigs.RAST.CDS.1891 and ERR1022340.contigs.RAST.CDS.1890).
- Fumarate + Ubiquinol-8 -> Ubiquinone-8 + Succinate in the cytosol. fumarate reductase (EC 1.3.99.1), no gene assigned.
- Fumarate + H2O <-> L-malate in the cytosol. Fumarase (EC 4.2.1.2), encoded by ERR1022340.contigs.RAST.CDS.403 or ERR1022340.contigs.RAST.CDS.404.

Genes: ERR1022340.contigs.RAST.CDS.1890, ERR1022340.contigs.RAST.CDS.1891, ERR1022340.contigs.RAST.CDS.403, ERR1022340.contigs.RAST.CDS.404, ERR1022340.contigs.RAST.CDS.2560, ERR1022340.contigs.RAST.CDS.1403, ERR1022340.contigs.RAST.CDS.444